Organism: Bos taurus
Category: Metabolic

Steps
1. NADH + Dihydroxyacetone phosphate + Hydrogen Ion => NAD + Glycerol 3-phosphate; catalysed by Glycerol-3-phosphate dehydrogenase [NAD(+)], cytoplasmic (GPD1)
2. Octanoyl-CoA + Glycerol 3-phosphate => Coenzyme A + LPA(8:0/0:0); catalysed by Dihydroxyacetone phosphate acyltransferase (GNPAT)
3. Transport: LPA(8:0/0:0) [Mitochondrial Outer Membrane] => LPA(8:0/0:0) [Endoplasmic Reticulum Membrane]
4. LPA(8:0/0:0) + Nonadecanoyl-CoA => Coenzyme A + PA(8:0/19:0); catalysed by 1-acyl-sn-glycerol-3-phosphate acyltransferase alpha (AGPAT1)
5. Water + PA(8:0/19:0) => DG(8:0/19:0/0:0) + Phosphate; catalysed by Lipin 1 (LPIN1)
6. Pentadecanoyl-CoA + DG(8:0/19:0/0:0) => Coenzyme A + TG(8:0/19:0/15:0); catalysed by Diacylglycerol O-acyltransferase 1 (DGAT1)

Linked pathways
Glycolysis via Dihydroxyacetone phosphate

Proteins
Glycerol-3-phosphate dehydrogenase [NAD(+)], cytoplasmic (GPD1, Q5EA88); Dihydroxyacetone phosphate acyltransferase (GNPAT, A4IF87); Lipin 1 (LPIN1, E1BPE8); Diacylglycerol O-acyltransferase 1 (DGAT1, Q8MK44); 1-acyl-sn-glycerol-3-phosphate acyltransferase alpha (AGPAT1, Q95JH2)

Metabolites
Coenzyme A; DG(8:0/19:0/0:0); Dihydroxyacetone phosphate; Glycerol 3-phosphate; Hydrogen Ion; LPA(8:0/0:0); NAD; NADH; Nonadecanoyl-CoA; Octanoyl-CoA; PA(8:0/19:0); Pentadecanoyl-CoA; Phosphate; TG(8:0/19:0/15:0); Water

Summary
A triglyceride (TG, triacylglycerol, TAG, or triacylglyceride) is an ester derived from glycerol and three fatty acids. Triglycerides are the main constituents of body fat in humans and other animals, as well as vegetable fat. They are also present in the blood to enable the bidirectional transference of adipose fat and blood glucose from the liver, and are a major component of human skin oils (Wikipedia). De novo biosynthesis of triglycerides is also known as the phosphatidic acid pathway, and it is mainly associated with the liver and adipose tissue. All membrane-localized enzymes are coloured dark green in the image. First, dihydroxyacetone phosphate (or glycerone phosphate) from glycolysis is used by the cytosolic enzyme glycerol-3-phosphate dehydrogenase [NAD(+)] to synthesize sn-glycerol 3-phosphate. Second, the mitochondrial outer membrane enzyme glycerol-3-phosphate acyltransferase esterifies an acyl-group to the sn-1 position of sn-glycerol 3-phosphate to form 1-acyl-sn-glycerol 3-phosphate (lysophosphatidic acid or LPA). The next three steps are localized to the endoplasmic reticulum membrane. The enzyme 1-acyl-sn-glycerol-3-phosphate acyltransferase converts LPA into phosphatidic acid (1,2-diacyl-sn-glycerol 3-phosphate) by esterifying an acyl-group to the sn-2 position of the glycerol backbone. Next, magnesium-dependent phosphatidate phosphatase catalyzes the conversion of phosphatidic acid into diacylglycerol. Last, the enzyme diacylglycerol O-acyltransferase synthesizes triacylglycerol from diacylglycerol and a fatty acyl-CoA.

Pathway: De Novo Triacylglycerol Biosynthesis TG(8:0/19:0/15:0) (SMP0108487, PW109529)